Valine, leucine and isoleucine degradation in an organism or community that the file does not name
Subsystem of SRR9274663.asm1 (Gibbons-Lab/2021_microbiome_course_data), a genome-scale metabolic model of an organism or community that the file does not name. It holds 8 reactions and 7 genes.
The model file names no subsystems; reactions are grouped by the subsystem or pathway that their identifiers have in BiGG, VMH, KEGG or MetaCyc, so a group may be only a fragment of its pathway.

reaction | equation | compartment | EC | gene rule | PMID
ECOAH9ir: 2 Methylprop 2 enoyl CoA  2 Methylbut 2 enoyl CoA | Trans-2-Methylbut-2-enoyl-CoA + H2O -> (S)-3-Hydroxy-2-methylbutyryl-CoA | cytosol | 4.2.1.17 | - | -
HACD9: 3 hydroxyacyl CoA dehydrogenase  2 Methylacetoacetyl CoA | (S)-3-Hydroxy-2-methylbutyryl-CoA + Nicotinamide adenine dinucleotide <-> 2-Methyl-3-acetoacetyl-CoA + H+ + Nicotinamide adenine dinucleotide - reduced | cytosol | 1.1.1.178, 1.1.1.35 | k141_73_27 | -
MACCOAT: 2-Methylacetyl-CoA thiolase | 2-Methyl-3-acetoacetyl-CoA + Coenzyme A -> Acetyl-CoA + Propanoyl-CoA | cytosol | 2.3.1.16, 2.3.1.9 | - | -
MCCC: Methylcrotonoyl-CoA carboxylase | 3-Methylbut-2-enoyl-CoA + ATP + Bicarbonate -> 3-Methylglutaconyl-CoA + ADP + H+ + Phosphate | cytosol | 6.4.1.4 | k141_23_40 or k141_56_47 | -
MGCH: Methylglutaconyl-CoA hydratase | 3-Methylglutaconyl-CoA + H2O <-> Hydroxymethylglutaryl CoA | cytosol | 4.2.1.18 | - | -
OIVD1r: 2-oxoisovalerate dehydrogenase (acylating; 4-methyl-2-oxopentaoate) | 4-Methyl-2-oxopentanoate + Coenzyme A + Nicotinamide adenine dinucleotide <-> CO2 + Isovaleryl-CoA + Nicotinamide adenine dinucleotide - reduced | cytosol | 1.2.1.25 | k141_130_34 or k141_38_33 or k141_56_25 or (k141_38_33 and k141_61_9) | -
OIVD2: 2-oxoisovalerate dehydrogenase (acylating; 3-methyl-2-oxobutanoate) | 3-Methyl-2-oxobutanoate + Coenzyme A + Nicotinamide adenine dinucleotide -> CO2 + Isobutyryl-CoA + Nicotinamide adenine dinucleotide - reduced | cytosol | 1.2.1.25 | k141_130_34 or k141_38_33 or k141_56_25 or (k141_38_33 and k141_61_9) | -
OIVD3: 2-oxoisovalerate dehydrogenase (acylating; 3-methyl-2-oxopentanoate) | (S)-3-Methyl-2-oxopentanoate + Coenzyme A + Nicotinamide adenine dinucleotide -> 2-Methylbutanoyl-CoA + CO2 + Nicotinamide adenine dinucleotide - reduced | cytosol | 1.2.1.25 | k141_130_34 or k141_38_33 or k141_56_25 or (k141_38_33 and k141_61_9) | -

Genes: k141_73_27, k141_23_40, k141_56_47, k141_130_34, k141_38_33, k141_56_25, k141_61_9